A KEGG organism pathway
Organism: Mycobacterium tuberculosis Haarlem (Prokaryotes > Bacteria > Actinomycetota > Mycobacterium)
Genes are placed on KEGG's reference pathway by orthology. The organism may not use every step.

Reaction sequence 1:
1) D-Glucose 1-phosphate => dTDP-glucose. dTTP + D-Glucose 1-phosphate <=> Diphosphate + dTDP-glucose (R02328, EC 2.7.7.24). Catalysed by glucose-1-phosphate thymidylyltransferase: TBHG_00329.
2) dTDP-glucose => dTDP-4-oxo-6-deoxy-D-glucose. dTDP-glucose <=> dTDP-4-oxo-6-deoxy-D-glucose + H2O (R06513, EC 4.2.1.46). Catalysed by dTDP-glucose 4,6-dehydratase: TBHG_03396, TBHG_03722.
3) dTDP-4-oxo-6-deoxy-D-glucose <=> dTDP-4-dehydro-beta-L-rhamnose (R06514, EC 5.1.3.13). Catalysed by dTDP-4-dehydrorhamnose 3,5-epimerase: TBHG_03397.
4) dTDP-4-dehydro-beta-L-rhamnose => dTDP-L-rhamnose. dTDP-L-rhamnose + NADP+ <=> dTDP-4-dehydro-beta-L-rhamnose + NADPH + H+ (R02777, EC 1.1.1.133). Catalysed by dTDP-4-dehydrorhamnose reductase: TBHG_03202.

Further reactions:
- D-Glucose 1-phosphate <=> D-Glucose 6-phosphate (R08639, EC 5.4.2.2). Catalysed by phosphoglucomutase: TBHG_02998.
- D-Glucose 6-phosphate <=> 1D-myo-Inositol 3-phosphate (R07324, EC 5.5.1.4). Catalysed by myo-inositol-1-phosphate synthase: TBHG_00046.
- 1D-myo-Inositol 3-phosphate => myo-Inositol. 1D-myo-Inositol 3-phosphate + H2O <=> myo-Inositol + Orthophosphate (R01187, EC 3.1.3.25). Catalysed by myo-inositol-1(or 4)-monophosphatase: TBHG_02637, TBHG_01565.
- D-Glucose => D-Glucose 6-phosphate. ATP + D-Glucose <=> ADP + D-Glucose 6-phosphate (R00299, EC 2.7.1.2). Catalysed by glucokinase: TBHG_03907.

This pathway is Streptomycin biosynthesis - Mycobacterium tuberculosis Haarlem.
KEGG pathway mtul00521
Class: Metabolism > Biosynthesis of other secondary metabolites

Streptomycin is an aminocyclitol-aminoglycoside antibiotic produced by Streptomyces griseus. Streptomycin consists of aminocyclitol (streptidine), 6-deoxyhexose (streptose), and N-methyl-L-glucosamine moieties, which are formed by independent biosynthetic pathways. All of the moieties are derived from D-glucose. The streptidine moiety is synthesized via myo-inositol, which is then oxidized at C-1 and transaminated to give scyllo-inosamine. After phosphorylation, the compound is transamidinated by arginine. The same procedure is repeated at the C-3 position. The streptose moiety is made from D-glucose via a dTDP-glucose pathway. The exact biosynthetic route for the N-methyl-L-glucosamine moiety is unknown, though the biosynthetic gene cluster have been proposed.

Modules complete in this genome:
- dTDP-L-Rha biosynthesis, Glc-1P => dTDP-L-Rha (M00793)
